SRR9274695.asm1 (Gibbons-Lab/2021_microbiome_course_data): Iron uptake and metabolism
Organism: an organism or community that the file does not name
8 reactions and 3 genes.
The model file names no subsystems; reactions are grouped by the subsystem or pathway that their identifiers have in BiGG, VMH, KEGG or MetaCyc, so a group may be only a fragment of its pathway.

1. Carboxymycobactin secretion  to periplasm
   Carboxymycobactin T (R=8 carbon, final carbon is carboxyl group) [cytosol] + H+ [periplasm] => Carboxymycobactin T (R=8 carbon, final carbon is carboxyl group) [periplasm] + H+ [cytosol]

2. Carboxymycobactin secretion  to extracellular
   Carboxymycobactin T (R=8 carbon, final carbon is carboxyl group) [periplasm] + H+ [periplasm] => Carboxymycobactin T (R=8 carbon, final carbon is carboxyl group) [extracellular space] + H+ [cytosol]

3. Iron transport from ferric dicitrate via ABC system  periplasm
   ATP [cytosol] + Fe(III)dicitrate [periplasm] + H2O [cytosol] => ADP [cytosol] + Fe(III)dicitrate [cytosol] + H+ [cytosol] + Phosphate [cytosol]
   Genes: k141_171_91 and k141_337_12

4. Ferric dicitrate chelation
   2 Citrate + Iron (Fe3+) <=> Fe(III)dicitrate  (cytosol)
   Genes: none (spontaneous)

5. Ferrypioverdine  Pputida specific  Ton dependent transport
   Ferrypyoverdine P putida KT2440 specific [extracellular space] + H+ [periplasm] => Ferrypyoverdine P putida KT2440 specific [periplasm] + H+ [cytosol]

6. Ferrypyoverdine  dissociation reduction  Pputida specific
   2 Ferrypyoverdine P putida KT2440 specific + Reduced pyrroloquinoline-quinone <=> 2 Fe2+ + 2 H+ + Pyrroloquinoline-quinone + 2 Pyoverdine P putida specific  (periplasm)

7. Pyoverdine export system
   ATP [cytosol] + H2O [cytosol] + Pyoverdine P putida specific [periplasm] => ADP [cytosol] + H+ [cytosol] + Phosphate [cytosol] + Pyoverdine P putida specific [extracellular space]
   Genes: k141_370_7

8. Ferripyoverdine complex formation  P putida KT2440 specific
   Iron (Fe3+) + Pyoverdine P putida specific <=> Ferrypyoverdine P putida KT2440 specific  (extracellular space)
   Genes: none (spontaneous)

Genes: k141_171_91, k141_337_12, k141_370_7